A KEGG organism pathway
Organism: Rhodopseudomonas palustris HaA2 (Prokaryotes > Bacteria > Alphaproteobacteria > Rhodopseudomonas)
Projected from a reference pathway through KEGG orthologs, so not all of it need apply to this organism.

Genes:
RPB_0260: NUDIX hydrolase [K08311; EC 3.6.1.-]
RPB_0263: NUDIX hydrolase [K08311; EC 3.6.1.-]
RPB_3009: RNAse E [K08300; EC 3.1.26.12]
RPB_2778: enolase [K01689; EC 4.2.1.11]
RPB_0605: Polyribonucleotide nucleotidyltransferase [K00962; EC 2.7.7.8]
RPB_1793: DEAD/DEAH box helicase [K11927; EC 5.6.2.7]
RPB_2418: RNAse R [K12573; EC 3.1.13.1]
RPB_0179: DEAD/DEAH box helicase [K05592; EC 5.6.2.7]
RPB_4701: ATP-dependent DNA helicase RecQ [K03654; EC 5.6.2.4]
RPB_0393: transcription termination factor Rho [K03628]
RPB_2589: Beta-lactamase-like protein [K12574; EC 3.1.-.-]
RPB_0429: Chaperone DnaK [K04043]
RPB_1836: chaperonin GroEL [K04077; EC 5.6.1.7]
RPB_3234: chaperonin GroEL [K04077; EC 5.6.1.7]
RPB_2878: RNA-binding protein Hfq [K03666]
RPB_2492: Polyphosphate kinase [K00937; EC 2.7.4.1]
RPB_4287: Protein of unknown function DUF344 [K22468; EC 2.7.4.34]
RPB_1196: Polynucleotide adenylyltransferase region [K00970; EC 2.7.7.19]

Name of this pathway: RNA degradation - Rhodopseudomonas palustris HaA2
KEGG pathway rpb03018
Class: Genetic Information Processing > Folding, sorting and degradation
